One carbon pool by folate in Methanocella conradii (strain DSM 24694 / JCM 17849 / CGMCC 1.5162 / HZ254)
Subsystem of Path2Models BMID000000141674, a genome-scale metabolic model of Methanocella conradii (strain DSM 24694 / JCM 17849 / CGMCC 1.5162 / HZ254). It holds 9 reactions and 5 genes.
The model assigns no subsystems; reactions are grouped by the KEGG pathway of their KEGG reaction, so a group may be only a fragment of its pathway. Arrows are two-way because the pipeline did not curate directions.

reaction | equation | compartment | EC | gene rule | PMID
MNXR5095_i: 5,10-Methylenetetrahydrofolate:dUMP C-methyltransferase | (6R)-5,10-methylenetetrahydrofolate + dUMP ⇌ dTMP + dihydrofolate(2-) | intracellular | 2.1.1.45 | MTC_RS10160 [Mtc_2038] | -
MNXR2619_i: 5,10-Methylenetetrahydrofolate:glycine hydroxymethyltransferase | (6R)-5,10-methylenetetrahydrofolate + H2O + glycine ⇌ L-serine + (6S)-5,6,7,8-tetrahydrofolate | intracellular | 2.1.2.1 | glyA [Mtc_0679] | -
MNXR2551_i: 10-Formyltetrahydrofolate:5'-phosphoribosylglycinamide formyltransferase | H(+) + N(2)-formyl-N(1)-(5-phospho-D-ribosyl)glycinamide(2-) + (6S)-5,6,7,8-tetrahydrofolate ⇌ 10-formyltetrahydrofolate(2-) + N(1)-(5-phospho-D-ribosyl)glycinamide(1-) | intracellular | 2.1.2.2 | purT [Mtc_0388] | -
MNXR588_i: 10-Formyltetrahydrofolate:5'-phosphoribosyl-5-amino-4-imidazolecarboxamide formyltransferase | 10-formyltetrahydrofolate(2-) + 5-amino-1-(5-phospho-D-ribosyl)imidazole-4-carboxamide(2-) ⇌ 5-formamido-1-(5-phospho-D-ribosyl)imidazole-4-carboxamide(2-) + (6S)-5,6,7,8-tetrahydrofolate | intracellular | 2.1.2.3 | MTC_RS11975 [Mtc_2399] or purT [Mtc_0388] | -
MNXR15637_i: R04326 | H2O + N(1)-(5-phospho-D-ribosyl)glycinamide(1-) + (6R)-5,10-methenyltetrahydrofolate ⇌ 2 H(+) + N(2)-formyl-N(1)-(5-phospho-D-ribosyl)glycinamide(2-) + (6S)-5,6,7,8-tetrahydrofolate | intracellular | 2.1.2.2 | purT [Mtc_0388] | -
MNXR3495_i: 5-Methyltetrahydrofolate:L-homocysteine S-methyltransferase | L-methionine zwitterion + (6S)-5,6,7,8-tetrahydrofolate ⇌ homocysteine zwitterion + 5-methyltetrahydrofolate(2-) | intracellular | 2.1.1.13, 2.1.1.14 | MTC_RS08320 [Mtc_1673] | -
MNXR14750_i: 5,10-Methylenetetrahydrofolate:D-alanine 2-hydroxymethyltransferase | D-alanine zwitterion + (6R)-5,10-methylenetetrahydrofolate + H2O ⇌ 2-methylserine zwitterion + (6S)-5,6,7,8-tetrahydrofolate | intracellular | 2.1.2.7 | glyA [Mtc_0679] | -
MNXR55550_i: S-aminomethyldihydrolipoylprotein:(6S)-tetrahydrofolate aminomethyltransferase (ammonia-forming) | NH4(+) + dihydrolipoylprotein + (6R)-5,10-methylenetetrahydrofolate ⇌ (6S)-5,6,7,8-tetrahydrofolate + S(8)-aminomethyldihydrolipoylprotein | intracellular | 2.1.2.10 | glyA [Mtc_0679] | -
MNXR2319_i: Formate:tetrahydrofolate ligase (ADP-forming) | ATP + formate + (6S)-5,6,7,8-tetrahydrofolate ⇌ 10-formyltetrahydrofolate(2-) + ADP + phosphate | intracellular | 3.5.4.9, 6.3.4.3 | purT [Mtc_0388] | -

Genes: purT, MTC_RS10160, glyA, MTC_RS08320, MTC_RS11975